DNA replication - Xanthomonas citri pv. citri MN11
KEGG pathway xcr03030
Organism: Xanthomonas citri pv. citri MN11 (Prokaryotes > Bacteria > other Gammaproteobacteria > Xanthomonas)
Projected from a reference pathway through KEGG orthologs, so not all of it need apply to this organism.
Class: Genetic Information Processing > Replication and repair

[Genes]
  J163_01220: DNA polymerase III, epsilon subunit [K02342; EC 2.7.7.7]
  J163_01548: DNA polymerase III, alpha subunit [K02337; EC 2.7.7.7]
  J163_01240: DNA polymerase III, subunit gamma and tau [K02343; EC 2.7.7.7]
  J163_01262: DNA polymerase III, delta prime subunit [K02341; EC 2.7.7.7]
  J163_02944: DNA polymerase III, delta subunit [K02340; EC 2.7.7.7]
  J163_03715: DNA polymerase III, chi subunit [K02339; EC 2.7.7.7]
  J163_00111: DNA polymerase III, beta subunit [K02338; EC 2.7.7.7]
  J163_01620: primary replicative DNA helicase [K02314; EC 5.6.2.3]
  J163_04026: DNA primase [K02316; EC 2.7.7.101]
  J163_03065: single-strand binding protein [K03111]
  J163_02358: Single-stranded DNA-binding protein [K03111]
  J163_01219: RNase HI [K03469; EC 3.1.26.4]
  J163_01549: RNase HII [K03470; EC 3.1.26.4]
  J163_04238: DNA polymerase I [K02335; EC 2.7.7.7]
  J163_01777: DNA ligase, NAD-dependent [K01972; EC 6.5.1.2]
